AGORA2 Lachnoclostridium nov ERR1022392: Glycine, serine, alanine, and threonine metabolism
Organism: Lachnoclostridium nov ERR1022392
12 reactions and 18 genes.
Reactions are grouped by the subsystem they have in other AGORA2 strains.

- L-aspartate + ATP => 4-Phospho-L-aspartate + ADP in the cytoplasm. aspartate kinase, irreversible, encoded by ERR1022392.contigs.RAST.CDS.4040 or ERR1022392.contigs.RAST.CDS.5023.
- L-Aspartate 4-semialdehyde + NADP+ + phosphate <=> 4-Phospho-L-aspartate + H+ + NADPH in the cytoplasm. aspartate-semialdehyde dehydrogenase (EC 1.2.1.11), encoded by ERR1022392.contigs.RAST.CDS.3162. MetaNetX MNXR832.
- L-serine + 5,6,7,8-Tetrahydrofolate <=> Glycine + H2O + 5,10-Methylenetetrahydrofolate in the cytoplasm. Glycine Hydroxymethyltransferase, Reversible (EC 2.1.2.1), encoded by ERR1022392.contigs.RAST.CDS.1173. Rhea 15484; KEGG R00945; MetaNetX MNXR100142.
- Acetyl-CoA + Glycine <=> L-2-amino-3-oxobutanoic acid + CoA in the cytoplasm. glycine C-acetyltransferase (EC 2.3.1.29), encoded by ERR1022392.contigs.RAST.CDS.3920. MetaNetX MNXR69171.
- L-threonine <=> Acetaldehyde + Glycine in the cytoplasm. Threonine Aldolase (EC 4.1.2.5), encoded by ERR1022392.contigs.RAST.CDS.1298. MetaNetX MNXR5055.
- L-homoserine + NAD+ <=> L-Aspartate 4-semialdehyde + H+ + NADH in the cytoplasm. homoserine dehydrogenase (NADH) (EC 1.1.1.3), encoded by ERR1022392.contigs.RAST.CDS.727 or ERR1022392.contigs.RAST.CDS.5025. MetaNetX MNXR3044.
- L-homoserine + NADP+ <=> L-Aspartate 4-semialdehyde + H+ + NADPH in the cytoplasm. homoserine dehydrogenase (NADPH) (EC 1.1.1.3), encoded by ERR1022392.contigs.RAST.CDS.727 or ERR1022392.contigs.RAST.CDS.5025. MetaNetX MNXR3045.
- 3-Phospho-D-glycerate + NAD+ <=> 3-phosphonatooxypyruvate(3-) + H+ + NADH in the cytoplasm. 3-Phospho-D-glycerateNAD+ 2-oxidoreductase (EC 1.1.1.95), encoded by ERR1022392.contigs.RAST.CDS.1931 or ERR1022392.contigs.RAST.CDS.4559 or ERR1022392.contigs.RAST.CDS.1280 or ERR1022392.contigs.RAST.CDS.4408. MetaNetX MNXR4184.
- 3-phosphonatooxypyruvate(3-) + L-glutamate => 2-Oxoglutarate + O-Phospho-L-serine in the cytoplasm. Phosphoserine Transaminase (EC 2.6.1.52), encoded by ERR1022392.contigs.RAST.CDS.1932. Rhea 14332; KEGG R04173; MetaNetX MNXR103225.
- H2O + O-phosphonato-L-homoserine(2-) => phosphate + L-threonine in the cytoplasm. Threonine Synthase (EC 4.2.3.1), encoded by ERR1022392.contigs.RAST.CDS.3170. KEGG R01466; MetaNetX MNXR104846.
- NAD+ + L-threonine => L-2-amino-3-oxobutanoic acid + H+ + NADH in the cytoplasm. L-threonine dehydrogenase (EC 1.1.1.103), encoded by ERR1022392.contigs.RAST.CDS.4100 or ERR1022392.contigs.RAST.CDS.3919. MetaNetX MNXR69968.
- L-threonine => 2-Oxobutanoate + Ammonium in the cytoplasm. L-Threonine Deaminase (EC 4.3.1.19), encoded by ERR1022392.contigs.RAST.CDS.4292 or ERR1022392.contigs.RAST.CDS.3673. KEGG R00996; MetaNetX MNXR104714.